Cell wall biosynthesis in Staphylococcus aureus M1255
Subsystem of AGORA2 Staphylococcus aureus M1255, a genome-scale metabolic model of Staphylococcus aureus M1255, version 2.01. It holds 74 reactions and 32 genes.

1. CDP-glycerol polyglycerophosphate glycerophosphotransferase (CDPGLYCGPT)
   N-Acetyl-beta-D-mannosaminyl-1,4-N-acetyl-D- glucosaminyldiphosphoundecaprenol + 45 CDPglycerol <-> 45 CMP + 45 proton + Prenol-45n teichoic acid  (cytosol)
   Genes: U7G_RS06140 and unknown gene

2. D-alanine-polyphosphoribitol ligase (ALAPGPL)
   45 D-alanine + 45 ATP + Prenol-45n teichoic acid -> 45 AMP + 45 Water + 45 Diphosphate + Prenol-45n teichoic acid-alanine substituted  (cytosol)
   Genes: U7G_RS07515 and U7G_RS07520 and U7G_RS07525 and U7G_RS07510

3. Teichoic acid D-alanine substituted export (TECAAE)
   Peptidoglycan polymer (n-1 subunits) + Prenol-45n teichoic acid-alanine substituted <-> glycerol teichoic acid (n=45), linked, D-ala substituted + Undecaprenyl phosphate  (cytosol)
   Genes: (U7G_RS06135 or U7G_RS13330) and (U7G_RS06130 or U7G_RS13335)

4. UDP-N-acetylglucosamine:undecaprenylphosphate N-acetylglucosamine -1-phosphate transferase (ACGAMT), EC 2.7.8.33
   UDP-N-acetyl-alpha-D-glucosamine(2-) + Undecaprenyl phosphate -> UMP + Undecaprenyl diphospho N-acetyl-glucosamine  (cytosol)
   Genes: U7G_RS06715

5. Minor teichoic acid synthesis (n=30) (TECA4S)
   Water + 30 UDP-N-acetyl-D-galactosamine(2-) + 30 UDPglucose <-> minor teichoic acid (acetylgalactosamine glucose phosphate, n=30) + 30 UDP + 30 UMP  (cytosol)

6. teichuronic acid n=45 unlinked GalNAc-GlcA repeated (TEICH45)
   45 UDP-N-acetyl-D-galactosamine(2-) + 45 UDP-D-glucuronate <-> 45 proton + teichuronic acid (GlcA + GalNac, 45 repeating unit) + 45 UDP + 45 UMP  (cytosol)
   Genes: unknown gene and U7G_RS03565 and unknown genes

7. phospho-N-acetylmuramoyl-pentapeptide-transferase (gamma-glutamate) (PAPPT2), EC 2.7.8.13
   UDP-N-acetylmuramoyl-L-alanyl-gamma-D-glutamyl-L-lysyl-D-alanyl-D-alanine + Undecaprenyl phosphate -> Undecaprenyl-diphospho-N-acetylmuramoyl-L-alanyl-gamma-D-glutamyl-L-lysyl-D-alanyl-D-alanine + UMP  (cytosol)
   Genes: U7G_RS09135

8. UDP-N-acetylglucosamine-N-acetylmuramyl-(pentapeptide)pyrophosphoryl-undecaprenol N-acetylglucosamine transferase (UAGPT2), EC 2.4.1.227
   Undecaprenyl-diphospho-N-acetylmuramoyl-L-alanyl-gamma-D-glutamyl-L-lysyl-D-alanyl-D-alanine + UDP-N-acetyl-alpha-D-glucosamine(2-) -> proton + Undecaprenyl-diphospho-N-acetylmuramoyl-(N-acetylglucosamine)-L-alanyl-gamma-D-glutamyl-L-lysyl-D-alanyl-D-alanine + UDP  (cytosol)
   Genes: U7G_RS10395

9. glutamine synthetase (uaaGgla) (GLNSP2), EC 6.3.1.2
   ATP + Ammonium + Undecaprenyl-diphospho-N-acetylmuramoyl-(N-acetylglucosamine)-L-alanyl-gamma-D-glutamyl-L-lysyl-D-alanyl-D-alanine -> ADP + proton + hydrogenphosphate + Undecaprenyl-diphospho-N-acetylmuramoyl-(N-acetylglucosamine)-L-alanyl-D-isoglutaminyl-L-lysyl-D-alanyl-D-alanine  (cytosol)
   Genes: U7G_RS09790

10. phospho-N-acetylmuramoyl-pentapeptide-transferase (meso-2,6-diaminopimelate) (PAPPT3), EC 2.7.8.13
   Undecaprenyl phosphate + UDP-N-acetylmuramoyl-L-alanyl-D-glutamyl-meso-2,6-diaminopimeloyl-D-alanyl-D-alanine -> Undecaprenyl-diphospho-N-acetylmuramoyl-L-alanyl-D-glutamyl-meso-2,6-diaminopimeloyl-D-alanyl-D-alanine + UMP  (cytosol)
   Genes: U7G_RS09135

11. UDP-N-acetylglucosamine-N-acetylmuramyl-(pentapeptide)pyrophosphoryl-undecaprenol N-acetylglucosamine transferase (UAGPT3), EC 2.4.1.227
   UDP-N-acetyl-alpha-D-glucosamine(2-) + Undecaprenyl-diphospho-N-acetylmuramoyl-L-alanyl-D-glutamyl-meso-2,6-diaminopimeloyl-D-alanyl-D-alanine -> proton + Undecaprenyl-diphospho-N-acetylmuramoyl-(N-acetylglucosamine)-L-ala-D-glu-meso-2,6-diaminopimeloyl-D-ala-D-ala + UDP  (cytosol)
   Genes: U7G_RS10395

12. glutamine synthetase (uaagmda) (GLNSP3), EC 6.3.1.2
   ATP + Ammonium + Undecaprenyl-diphospho-N-acetylmuramoyl-(N-acetylglucosamine)-L-ala-D-glu-meso-2,6-diaminopimeloyl-D-ala-D-ala -> ADP + proton + hydrogenphosphate + Undecaprenyl-diphospho-N-acetylmuramoyl-(N-acetylglucosamine)-L-alanyl-D-glutaminyl-meso-2,6-diaminopimeloyl-D-alanyl-D-alanine  (cytosol)
   Genes: U7G_RS09790

13. Peptidoglycan subunit synthesis (PEPGLY)
   Peptidoglycan polymer (n-1 subunits) + proton + Undecaprenyl-diphospho-N-acetylmuramoyl-(N-acetylglucosamine)-L-ala-D-glu-meso-2,6-diaminopimeloyl-D-ala-D-ala -> Peptidoglycan polymer (n subunits) + Carbon dioxide + Undecaprenyl diphosphate  (cytosol)
   Genes: U7G_RS10565 or U7G_RS12395

14. undecaprenyl-diphosphatase (UDCPDP), EC 3.6.1.27
   Water + Undecaprenyl diphosphate -> proton + hydrogenphosphate + Undecaprenyl phosphate  (cytosol)
   Genes: U7G_RS06370

15. Teichoic acid glucose substituted export (TECAGE)
   Peptidoglycan polymer (n-1 subunits) + Prenol-45n teichoic acid-glucose substituted <-> glycerol teichoic acid (n=45), linked, glucose substituted + Undecaprenyl phosphate  (cytosol)
   Genes: (U7G_RS06135 or U7G_RS13330) and (U7G_RS06130 or U7G_RS13335)

16. Teichoic acid unsubstituted export (TECAUE)
   Peptidoglycan polymer (n-1 subunits) + Prenol-45n teichoic acid <-> glycerol teichoic acid (n=45), linked, unsubstituted + Undecaprenyl phosphate  (cytosol)
   Genes: (U7G_RS13330 or U7G_RS06135) and (U7G_RS13335 or U7G_RS06130)

17. Polyglycerol-phosphate alpha-glucosyltransferase (PGPGT)
   Prenol-45n teichoic acid + 45 UDPglucose <-> 45 proton + Prenol-45n teichoic acid-glucose substituted + 45 UDP  (cytosol)
   Genes: U7G_RS05770 or U7G_RS18375 or U7G_RS05765

18. glucosamine-1-phosphate N-acetyltransferase (G1PACT), EC 2.3.1.157
   Acetyl-CoA + D-Glucosamine 1-phosphate -> N-Acetyl-D-glucosamine 1-phosphate + Coenzyme A + proton  (cytosol)
   Genes: 1158481.3.418_5_4.peg

19. glutamine synthetase (uaaAgld) (GLNSP1), EC 6.3.1.2
   ATP + Ammonium + Undecaprenyl-diphospho-N-acetylmuramoyl-(N-acetylglucosamine)-L-alanyl-D-glutamyl-L-lysyl-D-alanyl-D-alanine -> ADP + proton + hydrogenphosphate + Undecaprenyl-diphospho-N-acetylmuramoyl-(N-acetylglucosamine)-L-alanyl-D-glutaminyl-L-lysyl-D-alanyl-D-alanine  (cytosol)
   Genes: U7G_RS09790

20. Hexadecanoyl(palmitoyl)-glycerol-3-phosphate O-acyltransferase (HDG3PACT)
   Glycerol 3-phosphate + fa6coa,Iso-C16:0 CoA Isohexadecanoyl-CoA <-> 1-hexadecanoyl-sn-glycerol 3-phosphate + Coenzyme A  (cytosol)
   Genes: U7G_RS10050 and U7G_RS09370

21. isoheptadecanoyl-UDP-glucosyltransferase (monoglucosyl) (IHDUDPMG)
   1,2-Diisoheptadecanoyl-sn-glycerol + UDPglucose <-> proton + Monoglucosyl-1,2 diisoheptadecanoylglycerol + UDP  (cytosol)
   Genes: U7G_RS07925

22. isoheptadecanoyl-UDP-glucosyltransferase (diglucosyl) (IHDUDPG)
   Monoglucosyl-1,2 diisoheptadecanoylglycerol + UDPglucose <-> Diglucosyl-1,2 diisoheptadecanoylglycerol + proton + UDP  (cytosol)
   Genes: U7G_RS07925

23. isoheptadecanoyl-lipoteichoic acid synthesis (n=24), linked, unsubstituted (TECA1SI17), EC 2.7.8.12
   24 CDPglycerol + Diglucosyl-1,2 diisoheptadecanoylglycerol <-> 24 CMP + 24 proton + Isoheptadecanoyllipoteichoic acid (n=24), linked, unsubstituted  (cytosol)

24. Isoheptadecanoyl-lipoteichoic acid synthesis n=24 linked glucose substituted (TECA2SI17)
   Isoheptadecanoyllipoteichoic acid (n=24), linked, unsubstituted + 24 UDPglucose <-> 24 proton + Isoheptadecanoyllipoteichoic acid (n=24), linked, glucose substituted + 24 UDP  (cytosol)
   Genes: U7G_RS18375 or U7G_RS05765 or U7G_RS05770

25. Isoheptadecanoyl-lipoteichoic acid synthesis n=24 unlinked D-alanine substituted (TECA3SI17)
   24 D-alanine + 24 ATP + Isoheptadecanoyllipoteichoic acid (n=24), linked, unsubstituted -> 24 AMP + 24 Water + Isoheptadecanoyllipoteichoic acid (n=24), linked, D-alanine substituted + 24 Diphosphate  (cytosol)
   Genes: U7G_RS07525

26. isoheptadecanoyl-lipoteichoic acid synthesis (n=24), linked, N-acetylglucosamine substituted (TECA5SI17), EC 2.7.8.-
   Isoheptadecanoyllipoteichoic acid (n=24), linked, unsubstituted + 24 UDP-N-acetyl-alpha-D-glucosamine(2-) <-> 24 proton + Isoheptadecanoyllipoteichoic acid (n=24), linked, N-acetyl-D-glucosamine + 24 UDP  (cytosol)
   Genes: U7G_RS06715

27. isopentadecanoyl-UDP-glucosyltransferase (monoglucosyl) (IPDUDPMG)
   1,2-Diisopentadecanoyl-sn-glycerol + UDPglucose <-> proton + Monoglucosyl-1,2 diisopentadecanoylglycerol + UDP  (cytosol)
   Genes: U7G_RS07925

28. isopentadecanoyl-UDP-glucosyltransferase (diglucosyl) (IPDUDPG)
   Monoglucosyl-1,2 diisopentadecanoylglycerol + UDPglucose <-> Diglucosyl-1,2 diisopentadecanoylglycerol + proton + UDP  (cytosol)
   Genes: U7G_RS07925

29. isotetradecanoyl-UDP-glucosyltransferase (monoglucosyl) (ITDUDPMG)
   1,2-Diisotetradecanoyl-sn-glycerol + UDPglucose <-> proton + Monoglucosyl-1,2 diisotetradecanoylglycerol + UDP  (cytosol)
   Genes: U7G_RS07925

30. isotetradecanoyl-UDP-glucosyltransferase (diglucosyl) (ITDUDPG)
   Monoglucosyl-1,2 diisotetradecanoylglycerol + UDPglucose <-> Diglucosyl-1,2 diisotetradecanoylglycerol + proton + UDP  (cytosol)
   Genes: U7G_RS07925

31. isohexadecanoyl-UDP-glucosyltransferase (monoglucosyl) (IXDUDPMG)
   1,2-Diisohexadecanoyl-sn-glycerol + UDPglucose <-> proton + Monoglucosyl-1,2 diisohexadecanoylglycerol + UDP  (cytosol)
   Genes: U7G_RS07925

32. isohexadecanoyl-UDP-glucosyltransferase (diglucosyl) (IXDUDPG)
   Monoglucosyl-1,2 diisohexadecanoylglycerol + UDPglucose <-> Diglucosyl-1,2 diisohexadecanoylglycerol + proton + UDP  (cytosol)
   Genes: U7G_RS07925

33. Myristoyl-UDP-glucosyltransferase monoglucosyl (MUDPMGT)
   1,2-Diacyl-sn-glycerol (ditetradecanoyl, n-C14:0) + UDPglucose <-> proton + Monoglucosyl-1,2 dimyristoylglycerol + UDP  (cytosol)
   Genes: U7G_RS07925

34. Myristoyl-UDP-glucosyltransferase diglucosyl (MUDPDGT)
   Monoglucosyl-1,2 dimyristoylglycerol + UDPglucose <-> Diglucosyl-1,2 dimyristoylglycerol + proton + UDP  (cytosol)
   Genes: U7G_RS07925

35. phosphoglucosamine mutase (PGAMT), EC 5.4.2.10
   D-Glucosamine 1-phosphate <-> D-Glucosamine 6-phosphate  (cytosol)
   Genes: 1158481.3.2148_3.peg or 1158481.3.2475_3.peg

36. Palmitoyl-UDP-glucosyltransferase monoglucosyl (PUDPMGT)
   1,2-Diacyl-sn-glycerol (dihexadecanoyl, n-C16:0) + UDPglucose <-> proton + Monoglucosyl-1,2 dipalmitoylglycerol + UDP  (cytosol)
   Genes: U7G_RS07925

37. Palmitoyl-UDP-glucosyltransferase diglucosyl (PUDPDGT)
   Monoglucosyl-1,2 dipalmitoylglycerol + UDPglucose <-> Diglucosyl-1,2 dipalmitoylglycerol + proton + UDP  (cytosol)
   Genes: U7G_RS07925

38. Stearoyl-glycerol-3-phosphate O-acyltransferase (SGAT)
   Glycerol 3-phosphate + Stearoyl-CoA (n-C18:0CoA) -> 1-octadecanoyl-sn-glycerol 3-phosphate + Coenzyme A  (cytosol)
   Genes: U7G_RS10050 and U7G_RS09370

39. Stearoyl-UDP-glucosyltransferase monoglucosyl (SUDPMGT)
   1,2-Diacyl-sn-glycerol (dioctadecanoyl, n-C18:0) + UDPglucose -> proton + Monoglucosyl-1,2 distearoylglycerol + UDP  (cytosol)
   Genes: U7G_RS07925

40. Stearoyl-UDP-glucosyltransferase diglucosyl (SUDPDGT)
   Monoglucosyl-1,2 distearoylglycerol + UDPglucose -> Diglucosyl-1,2 distearoylglycerol + proton + UDP  (cytosol)
   Genes: U7G_RS07925

41. stearoyl-lipoteichoic acid synthesis (n=24), linked, unsubstituted (TECA1S180), EC 2.7.8.12
   24 CDPglycerol + Diglucosyl-1,2 distearoylglycerol <-> 24 CMP + 24 proton + Stearoyllipoteichoic acid (n=24), linked, unsubstituted  (cytosol)

42. Stearoyl-lipoteichoic acsd synthesis n=24 linked glucose substituted (TECA2S180)
   Stearoyllipoteichoic acid (n=24), linked, unsubstituted + 24 UDPglucose <-> 24 proton + Stearoyllipoteichoic acid (n=24), linked, glucose substituted + 24 UDP  (cytosol)
   Genes: U7G_RS05765 or U7G_RS18375 or U7G_RS05770

43. Stearoyl-lipoteichoic acid synthesis n=24 unlinked D-alanine substituted (TECA3S180)
   24 D-alanine + 24 ATP + Stearoyllipoteichoic acid (n=24), linked, unsubstituted -> 24 AMP + 24 Water + 24 Diphosphate + Stearoyllipoteichoic acid (n=24), linked, D-alanine substituted  (cytosol)
   Genes: U7G_RS07525

44. stearoyl-lipoteichoic acid synthesis (n=24), linked, N-acetylglucosamine substituted (TECA5S180), EC 2.7.8.-
   Stearoyllipoteichoic acid (n=24), linked, unsubstituted + 24 UDP-N-acetyl-alpha-D-glucosamine(2-) <-> 24 proton + Stearoyllipoteichoic acid (n=24), linked, N-acetyl-D-glucosamine + 24 UDP  (cytosol)
   Genes: U7G_RS06715

45. Tetradecanoyl-CoA(myristoyl)-glycerol-3-phosphate O-acyltransferase (TDG3PACT)
   Glycerol 3-phosphate + Tetradecanoyl-CoA (n-C14:0CoA) <-> 1-tetradecanoyl-sn-glycerol 3-phosphate + Coenzyme A  (cytosol)
   Genes: U7G_RS10050 and U7G_RS09370

46. anteisoheptadecanoyl-lipoteichoic acid synthesis (n=24), linked, unsubstituted (TECA1SAI17), EC 2.7.8.12
   24 CDPglycerol + Diglucosyl-1,2 dianteisoheptadecanoylglycerol <-> Anteisoheptadecanoyllipoteichoic acid (n=24), linked, unsubstituted + 24 CMP + 24 proton  (cytosol)

47. Anteisoheptadecanoyl-lipoteichoic acid synthesis n=24 linked glucose substituted (TECA2SAI17)
   Anteisoheptadecanoyllipoteichoic acid (n=24), linked, unsubstituted + 24 UDPglucose <-> Anteisoheptadecanoyllipoteichoic acid (n=24), linked, glucose substituted + 24 proton + 24 UDP  (cytosol)
   Genes: U7G_RS05770 or U7G_RS05765 or U7G_RS18375

48. Anteisoheptadecanoyl-lipoteichoic acid synthesis n=24 unlinked D-alanine substituted (TECA3SAI17)
   Anteisoheptadecanoyllipoteichoic acid (n=24), linked, unsubstituted + 24 D-alanine + 24 ATP -> Anteisoheptadecanoyllipoteichoic acid (n=24), linked, D-alanine substituted + 24 AMP + 24 Water + 24 Diphosphate  (cytosol)
   Genes: U7G_RS07525

49. anteisoheptadecanoyl-lipoteichoic acid synthesis (n=24), linked, N-acetylglucosamine substituted (TECA5SAI17), EC 2.7.8.-
   Anteisoheptadecanoyllipoteichoic acid (n=24), linked, unsubstituted + 24 UDP-N-acetyl-alpha-D-glucosamine(2-) <-> Anteisoheptadecanoyllipoteichoic acid (n=24), linked, N-acetyl-D-glucosamine + 24 proton + 24 UDP  (cytosol)
   Genes: U7G_RS06715

50. Myristoyl-lipoteichoic acid synthesis n=24 linked glucose substituted (TECA2S140)
   Myristoyllipoteichoic acid (n=24), linked, unsubstituted + 24 UDPglucose <-> 24 proton + Myristoyllipoteichoic acid (n=24), linked, glucose substituted + 24 UDP  (cytosol)
   Genes: U7G_RS05765 or U7G_RS18375 or U7G_RS05770

51. Palmitoyl-lipoteichoic acid synthesis n=24 linked glucose substituted (TECA2S160)
   Palmitoyllipoteichoic acid (n=24), linked, unsubstituted + 24 UDPglucose <-> 24 proton + Palmitoyllipoteichoic acid (n=24), linked, glucose substituted + 24 UDP  (cytosol)
   Genes: U7G_RS05770 or U7G_RS18375 or U7G_RS05765

52. Anteisopentadecanoyl-lipoteichoic acid synthesis n=24 linked glucose substituted (TECA2SAI15)
   Anteisopentadecanoyllipoteichoic acid (n=24), linked, unsubstituted + 24 UDPglucose <-> Anteisopentadecanoyllipoteichoic acid (n=24), linked, glucose substituted + 24 proton + 24 UDP  (cytosol)
   Genes: U7G_RS18375 or U7G_RS05765 or U7G_RS05770

53. Isotetradecanoyl-lipoteichoic acid synthesis n=24 linked glucose substituted (TECA2SI14)
   Isotetradecanoyllipoteichoic acid (n=24), linked, unsubstituted + 24 UDPglucose <-> 24 proton + Isotetradecanoyllipoteichoic acid (n=24), linked, glucose substituted + 24 UDP  (cytosol)
   Genes: U7G_RS05770 or U7G_RS18375 or U7G_RS05765

54. Isopentadecanoyl-lipoteichoic acid synthesis n=24 linked glucose substituted (TECA2SI15)
   Isopentadecanoyllipoteichoic acid (n=24), linked, unsubstituted + 24 UDPglucose <-> 24 proton + Isopentadecanoyllipoteichoic acid (n=24), linked, glucose substituted + 24 UDP  (cytosol)
   Genes: U7G_RS05765 or U7G_RS18375 or U7G_RS05770

55. Isohexadecanoyl-lipoteichoic acid synthesis n=24 linked glucose substituted (TECA2SI16)
   Isohexadecanoyllipoteichoic acid (n=24), linked, unsubstituted + 24 UDPglucose <-> 24 proton + Isohexadecanoyllipoteichoic acid (n=24), linked, glucose substituted + 24 UDP  (cytosol)
   Genes: U7G_RS18375 or U7G_RS05765 or U7G_RS05770

56. Myristoyl-lipoteichoic acid synthesis n=24 unlinked D-alanine substituted (TECA3S140)
   24 D-alanine + 24 ATP + Myristoyllipoteichoic acid (n=24), linked, unsubstituted -> 24 AMP + 24 Water + Myristoyllipoteichoic acid (n=24), linked, D-alanine substituted + 24 Diphosphate  (cytosol)
   Genes: U7G_RS07525

57. Palmitoyl-lipoteichoic acid synthesis n=24 unlinked D-alanine substituted (TECA3S160)
   24 D-alanine + 24 ATP + Palmitoyllipoteichoic acid (n=24), linked, unsubstituted -> 24 AMP + 24 Water + Palmitoyllipoteichoic acid (n=24), linked, D-alanine substituted + 24 Diphosphate  (cytosol)
   Genes: U7G_RS07525

58. Anteisopentadecanoyl-lipoteichoic acid synthesis n=24 unlinked D-alanine substituted (TECA3SAI15)
   Anteisopentadecanoyllipoteichoic acid (n=24), linked, unsubstituted + 24 D-alanine + 24 ATP -> Anteisopentadecanoyllipoteichoic acid (n=24), linked, D-alanine substituted + 24 AMP + 24 Water + 24 Diphosphate  (cytosol)
   Genes: U7G_RS07525

59. Isotetradecanoyl-lipoteichoic acid synthesis n=24 unlinked D-alanine substituted (TECA3SI14)
   24 D-alanine + 24 ATP + Isotetradecanoyllipoteichoic acid (n=24), linked, unsubstituted -> 24 AMP + 24 Water + Isotetradecanoyllipoteichoic acid (n=24), linked, D-alanine substituted + 24 Diphosphate  (cytosol)
   Genes: U7G_RS07525

60. Isopentadecanoyl-lipoteichoic acid synthesis n=24 unlinked D-alanine substituted (TECA3SI15)
   24 D-alanine + 24 ATP + Isopentadecanoyllipoteichoic acid (n=24), linked, unsubstituted -> 24 AMP + 24 Water + Isopentadecanoyllipoteichoic acid (n=24), linked, D-alanine substituted + 24 Diphosphate  (cytosol)
   Genes: U7G_RS07525

61. Isohexadecanoyl-lipoteichoic acid synthesis n=24 unlinked D-alanine substituted (TECA3SI16)
   24 D-alanine + 24 ATP + Isohexadecanoyllipoteichoic acid (n=24), linked, unsubstituted -> 24 AMP + 24 Water + Isohexadecanoyllipoteichoic acid (n=24), linked, D-alanine substituted + 24 Diphosphate  (cytosol)
   Genes: U7G_RS07525

62. myristoyl-lipoteichoic acid synthesis (n=24), linked, N-acetylglucosamine substituted (TECA5S140), EC 2.7.8.-
   Myristoyllipoteichoic acid (n=24), linked, unsubstituted + 24 UDP-N-acetyl-alpha-D-glucosamine(2-) <-> 24 proton + Myristoyllipoteichoic acid (n=24), linked, N-acetyl-D-glucosamine + 24 UDP  (cytosol)
   Genes: U7G_RS06715

63. palmitoyl-lipoteichoic acid synthesis (n=24), linked, N-acetylglucosamine substituted (TECA5S160), EC 2.7.8.-
   Palmitoyllipoteichoic acid (n=24), linked, unsubstituted + 24 UDP-N-acetyl-alpha-D-glucosamine(2-) <-> 24 proton + Palmitoyllipoteichoic acid (n=24), linked, N-acetyl-D-glucosamine + 24 UDP  (cytosol)
   Genes: U7G_RS06715

64. anteisopentadecanoyl-lipoteichoic acid synthesis (n=24), linked, N-acetylglucosamine substituted (TECA5SAI15), EC 2.7.8.-
   Anteisopentadecanoyllipoteichoic acid (n=24), linked, unsubstituted + 24 UDP-N-acetyl-alpha-D-glucosamine(2-) <-> Anteisopentadecanoyllipoteichoic acid (n=24), linked, N-acetyl-D-glucosamine + 24 proton + 24 UDP  (cytosol)
   Genes: U7G_RS06715

65. isotetradecanoyl-lipoteichoic acid synthesis (n=24), linked, N-acetylglucosamine substituted (TECA5SI14), EC 2.7.8.-
   Isotetradecanoyllipoteichoic acid (n=24), linked, unsubstituted + 24 UDP-N-acetyl-alpha-D-glucosamine(2-) <-> 24 proton + Isotetradecanoyllipoteichoic acid (n=24), linked, N-acetyl-D-glucosamine + 24 UDP  (cytosol)
   Genes: U7G_RS06715

66. isopentadecanoyl-lipoteichoic acid synthesis (n=24), linked, N-acetylglucosamine substituted (TECA5SI15), EC 2.7.8.-
   Isopentadecanoyllipoteichoic acid (n=24), linked, unsubstituted + 24 UDP-N-acetyl-alpha-D-glucosamine(2-) <-> 24 proton + Isopentadecanoyllipoteichoic acid (n=24), linked, N-acetyl-D-glucosamine + 24 UDP  (cytosol)
   Genes: U7G_RS06715

67. isohexadecanoyl-lipoteichoic acid synthesis (n=24), linked, N-acetylglucosamine substituted (TECA5SI16), EC 2.7.8.-
   Isohexadecanoyllipoteichoic acid (n=24), linked, unsubstituted + 24 UDP-N-acetyl-alpha-D-glucosamine(2-) <-> 24 proton + Isohexadecanoyllipoteichoic acid (n=24), linked, N-acetyl-D-glucosamine + 24 UDP  (cytosol)
   Genes: U7G_RS06715

68. UDP-N-acetylenolpyruvoylglucosamine reductase (UAPGR), EC 1.1.1.158
   proton + Nicotinamide adenine dinucleotide phosphate - reduced + UDP-N-acetyl-3-O-(1-carboxyvinyl)-D-glucosamine -> Nicotinamide adenine dinucleotide phosphate + UDP-N-acetylmuramate  (cytosol)
   Genes: U7G_RS06670

69. UDP-N-acetylmuramoyl-L-alanine synthetase (UAMAS), EC 6.3.2.8
   L-alanine + ATP + UDP-N-acetylmuramate -> ADP + proton + hydrogenphosphate + UDP-N-acetylmuramoyl-L-alanine  (cytosol)
   Genes: U7G_RS12465

70. UDP-N-acetylmuramoyl-L-alanyl-D-glutamate synthetase (UAMAGS), EC 6.3.2.9
   ATP + D-Glutamate + UDP-N-acetylmuramoyl-L-alanine -> ADP + proton + hydrogenphosphate + UDP-N-acetylmuramoyl-L-alanyl-D-glutamate  (cytosol)
   Genes: U7G_RS09140

71. UDP-N-acetylmuramoyl-L-alanyl-D-glutamyl-meso-2,6-diaminopimelate synthetase (UAAGDS), EC 6.3.2.13
   meso-2,6-Diaminoheptanedioate + ATP + UDP-N-acetylmuramoyl-L-alanyl-D-glutamate -> ADP + proton + hydrogenphosphate + UDP-N-acetylmuramoyl-L-alanyl-D-gamma-glutamyl-meso-2,6-diaminopimelate  (cytosol)

72. UDP-N-acetylmuramoyl-L-alanyl-D-glutamyl-meso-2,6-diaminopimeloyl-D-alanyl-D-alanine synthetase (UGMDDS), EC 6.3.2.15
   D-Alanyl-D-alanine + ATP + UDP-N-acetylmuramoyl-L-alanyl-D-gamma-glutamyl-meso-2,6-diaminopimelate -> ADP + proton + hydrogenphosphate + UDP-N-acetylmuramoyl-L-alanyl-D-glutamyl-meso-2,6-diaminopimeloyl-D-alanyl-D-alanine  (cytosol)

73. Undecaprenyl diphosphate synthase (UDCPDPS), EC 2.5.1.31
   Farnesyl diphosphate + 8 Isopentenyl diphosphate -> 8 Diphosphate + Undecaprenyl diphosphate  (cytosol)
   Genes: U7G_RS09550

74. URFGTT, EC 2.1.1.-
   2-Octaprenyl-6-methoxy-1,4-benzoquinone + S-Adenosyl-L-methionine -> 2-Octaprenyl-3-methyl-6-methoxy-1,4-benzoquinone + S-Adenosyl-L-homocysteine + proton  (cytosol)
   Genes: 1158481.3.1420_13.peg or 1158481.3.213_13.peg